One subsystem of AGORA 1.03 Escherichia albertii TW07627, a genome-scale metabolic model of Escherichia albertii TW07627: 13 reactions and 10 genes.

reaction | equation | compartment | EC | gene rule | PMID
acetyl-CoA C-acyltransferase (butanoyl-CoA) (r) | Acetyl-CoA + Butanoyl-CoA <=> 3-Oxohexanoyl-CoA + CoA | cytosol | 2.3.1.16, 2.3.1.9 | ((g.1841.peg.141 or g.1841.peg.3597)) or ((g.1841.peg.938 or g.1841.peg.3597 or g.1841.peg.593)) | -
acetyl-CoA C-acyltransferase (hexanoyl-CoA) (r) | Acetyl-CoA + Hexanoyl-CoA (n-C6:0CoA) <=> 3-Oxooctanoyl-CoA + CoA | cytosol | 2.3.1.9 | g.1841.peg.141 or g.1841.peg.3597 | -
acetyl-CoA C-acyltransferase (octanoyl-CoA) (r) | Acetyl-CoA + Octanoyl-CoA (n-C8:0CoA) <=> 3-Oxodecanoyl-CoA + CoA | cytosol | 2.3.1.16, 2.3.1.9 | g.1841.peg.3597 or g.1841.peg.141 | -
acetyl-CoA C-acyltransferase (decanoyl-CoA) (r) | Acetyl-CoA + Decanoyl-CoA (n-C10:0CoA) <=> 3-Oxododecanoyl-CoA + CoA | cytosol | 2.3.1.9 | g.1841.peg.141 or g.1841.peg.3597 | -
acetyl-CoA C-acyltransferase (dodecanoyl-CoA) (r) | Acetyl-CoA + Dodecanoyl-CoA (n-C12:0CoA) <=> 3-Oxotetradecanoyl-CoA + CoA | cytosol | 2.3.1.16, 2.3.1.9 | g.1841.peg.3597 or g.1841.peg.141 | -
acetyl-CoA C-acyltransferase (tetradecanoyl-CoA) (r) | Acetyl-CoA + Tetradecanoyl-CoA (n-C14:0CoA) <=> 3-oxopalmitoyl-CoA(4-) + CoA | cytosol | 2.3.1.155, 2.3.1.16, 2.3.1.9 | g.1841.peg.141 or g.1841.peg.3597 | -
Acetyl Coenzyme A Carboxylase | Acetyl-CoA + ATP + Bicarbonate => ADP + H+ + Malonyl-CoA + phosphate | cytosol | 6.4.1.2 | 502347.3.peg.110 | -
Malonyl Coenzyme A-Acp Transacylase | acyl carrier protein + Malonyl-CoA <=> CoA + Malonyl-[acyl-carrier protein] | cytosol | 2.3.1.-, 2.3.1.0, 2.3.1.39 | 502347.3.peg.110 | -
Butyrobetainyl-CoA conversion to crotonobetainyl-CoA | gamma-butyrobetainyl-CoA + NAD+ <=> crotonobetainyl-CoA + H+ + NADH | cytosol | - | - | -
crotonobetainyl-CoA: carnitine CoA transferase | L-Carnitine + crotonobetainyl-CoA <=> L-Carnitinyl-CoA + crotonobetaine | cytosol | 2.8.3.21 | g.1841.peg.2322 or g.1841.peg.2450 | -
gamma-butyrobetainyl-CoA: carnitine CoA transferase | gamma-butyrobetainyl-CoA + L-Carnitine <=> L-Carnitinyl-CoA + gamma-butyrobetaine | cytosol | 2.8.3.21 | - | -
fatty-acyl-ACP hydrolase | H2O + Octanoyl-ACP (n-C8:0ACP) => acyl carrier protein + H+ + octanoate (n-C8:0) | cytosol | 3.1.2.21 | g.1841.peg.2045 | -
Acetyl Coenzyme A Acp Transacylase | acyl carrier protein + Acetyl-CoA <=> Acetyl-ACP + CoA | cytosol | 2.3.1.-, 2.3.1.179, 2.3.1.180 | (g.1841.peg.1408) and (g.1841.peg.1949) | -

Subsystem: Fatty acid oxidation